AGORA 1.03 Vibrio mimicus MB-451: Tryptophan metabolism
Organism: Vibrio mimicus MB-451
14 reactions and 12 genes.

- 5-hydroxy-L-tryptophan + H+ => CO2 + serotonin(1+) in the cytosol. 5-Hydroxy-L-Tryptophan Decarboxy-Lyase (EC 4.1.1.28), encoded by g.2920.peg.454.
- 5-hydroxykynurenine + H+ => 5-Hydroxykynurenamine + CO2 in the cytosol. 5-Hydroxykynurenamine Decarboxy-Lyase (EC 4.1.1.28), encoded by g.2920.peg.454.
- 2 Acetyl-CoA <=> Acetoacetyl-CoA + CoA in the cytosol. Acetyl Coenzyme A C-Acetyltransferase (EC 2.3.1.9), encoded by (g.2920.peg.346 or g.2920.peg.2773 or g.2920.peg.1624) or (g.2920.peg.1624 or g.2920.peg.2773).
- chorismate + L-glutamine => anthranilate + L-glutamate(1-) + H+ + pyruvate in the cytosol. anthranilate synthase (EC 4.1.3.27), encoded by 675806.3.peg.1507 or 675806.3.peg.1508.
- anthranilate + 5-Phospho-alpha-D-ribose 1-diphosphate => Diphosphate + N-(5-Phospho-D-ribosyl)anthranilate in the cytosol. anthranilate phosphoribosyltransferase (EC 2.4.2.18), encoded by 675806.3.peg.1509.
- N-(5-Phospho-D-ribosyl)anthranilate <=> 1-(2-Carboxyphenylamino)-1-deoxy-D-ribulose 5-phosphate in the cytosol. phosphoribosylanthranilate isomerase (EC 5.3.1.24), encoded by 675806.3.peg.1510.
- 1-(2-Carboxyphenylamino)-1-deoxy-D-ribulose 5-phosphate + H+ => C-(3-Indolyl)-glycerol 3-phosphate + CO2 + H2O in the cytosol. indole-3-glycerol-phosphate synthase (EC 4.1.1.48), encoded by 675806.3.peg.1510.
- C-(3-Indolyl)-glycerol 3-phosphate + L-serine => Glyceraldehyde 3-phosphate + H2O + L-tryptophan in the cytosol. tryptophan synthase (indoleglycerol phosphate) (EC 4.2.1.20), encoded by 675806.3.peg.1511 or 675806.3.peg.1512.
- H+ + L-tryptophan => CO2 + tryptaminium in the cytosol. L-Tryptophan Decarboxy-Lyase (EC 4.1.1.28), encoded by g.2920.peg.454.
- H2O + L-tryptophan => Indole + Ammonium + pyruvate in the cytosol. Tryptophanase (L-tryptophan) irreversible, encoded by g.2920.peg.1645.
- Indole + L-serine => H2O + L-tryptophan in the cytosol. tryptophan synthase (indole) (EC 4.2.1.122, 4.2.1.20), encoded by 675806.3.peg.1511 or 675806.3.peg.1512.
- 2-Oxoglutarate + L-tryptophan <=> L-glutamate(1-) + Indolepyruvate in the cytosol. tryptophan transaminase (EC 2.6.1.27), encoded by 675806.3.peg.1547.
- C-(3-Indolyl)-glycerol 3-phosphate => Glyceraldehyde 3-phosphate + Indole in the cytosol. tryptophan synthase (indoleglycerol phosphate) (EC 4.1.2.8, 4.2.1.20), encoded by 675806.3.peg.1511 or 675806.3.peg.1512.
- chorismate + Ammonium => anthranilate + H2O + H+ + pyruvate in the cytosol. anthranilate synthase 2 (EC 4.1.3.27), encoded by 675806.3.peg.1507 or 675806.3.peg.1508.